Model Exported from COBRA Toolbox (hongzhonglu/yeast_GEM_multi_omics_analysis): Nitrogen metabolism
Organism: Saccharomyces cerevisiae S288C
5 reactions and 2 genes.

- carbon dioxide + H2O <-> bicarbonate + H+ in the cytoplasm. bicarbonate formation, no gene assigned.
- carbon dioxide + H2O <-> bicarbonate + H+ in the cytoplasm. bicarbonate formation, no gene assigned.
- carbon dioxide + H2O <-> bicarbonate + H+ in the cytoplasm. bicarbonate formation, encoded by NCE103.
- carbon dioxide + H2O <-> bicarbonate + H+ in the cytoplasm. bicarbonate formation, no gene assigned.
- FMNH2 + oxygen + Ethylnitronate <-> acetaldehyde + FMN + 2 H+ + H2O + Nitrite in the cytoplasm. ethylnitronate:oxygen 2-oxidoreductase (nitrite-forming), encoded by YJR149W. added after new annotation (PR #142)

Genes: NCE103, YJR149W